One subsystem of ecoli (jotech/gapseq), a genome-scale metabolic model of an organism or community that the file does not name: 3 reactions and 1 gene.

1. rxn03721, EC 3.1.8.1
   H2O + DNTP <-> H+ + PNP + DETP  (cytosol)
   Genes: NP_418289.1

2. rxn03837, EC 3.1.8.1
   H2O + Paraoxon <-> H+ + PNP + Diethylphosphoric acid  (cytosol)
   Genes: NP_418289.1

3. rxn11584, EC 3.1.8.1
   H2O + Aryl dialkyl phosphate <-> H+ + Phenol + Dialkyl phosphate  (cytosol)
   Genes: NP_418289.1

Subsystem: parathion degradation